One subsystem of The Consensus Genome-Scale Metabolic Model of Yeast (hongzhonglu/digital_cell_course), a genome-scale metabolic model of Saccharomyces cerevisiae S288C: 15 reactions and 10 genes.

1. thiamin diphosphatase, EC 3.1.3.2
   2 H2O + TDP => H+ + 2 phosphate + thiamine  (extracellular)
   Genes: PHO3 [YBR092C]
   Note: MetaNetX ID curated (PR #220)

2. thiamin phosphatase, EC 3.1.3.2
   H2O + TMP => phosphate + thiamine  (extracellular)
   Genes: PHO3 [YBR092C]

3. 4-amino-5-hydroxymethyl-2-methylpyrimidine synthetase
   5'-phosphoribosyl-5-aminoimidazole => 4-amino-5-hydroxymethyl-2-methylpyrimidine + glycolaldehyde + H+ + phosphate  (cytoplasm)
   Genes: THI5 [YFL058W]
   Note: model.S(601,2491) curated (PR #222)

4. hydroxymethylpyrimidine kinase (ATP), EC 2.7.1.49, 2.7.4.7
   4-amino-5-hydroxymethyl-2-methylpyrimidine + ATP => 4-amino-2-methyl-5-phosphomethylpyrimidine + ADP + H+  (cytoplasm)
   Genes: THI20 [YOL055C] or THI21 [YPL258C] or THI22 [YPR121W]

5. phosphomethylpyrimidine kinase, EC 2.7.1.49, 2.7.4.7
   4-amino-2-methyl-5-phosphomethylpyrimidine + ATP => 4-amino-2-methyl-5-diphosphomethylpyrimidine + ADP  (cytoplasm)
   Genes: THI20 [YOL055C] or THI21 [YPL258C] or THI22 [YPR121W]
   Evidence: PMID 10383756

6. thiamine-phosphate diphosphorylase, EC 2.5.1.3, 2.7.1.50
   4-amino-2-methyl-5-diphosphomethylpyrimidine + 4-methyl-5-(2-phosphonooxyethyl)thiazole + H+ => diphosphate + TMP  (cytoplasm)
   Genes: THI6 [YPL214C]

7. thiamin phosphatase
   H2O + TMP => phosphate + thiamine  (cytoplasm)
   Genes: DIA3 [YDL024C]

8. thiamine diphosphokinase, EC 2.7.6.2
   ATP + thiamine => AMP + H+ + TDP  (cytoplasm)
   Genes: THI80 [YOR143C]

9. thiamine-diphosphate kinase, EC 2.7.6.2
   ATP + TDP => ADP + thiamine(1+) triphosphate(4-)  (cytoplasm)
   Genes: THI80 [YOR143C]

10. thiaminase
   H2O + thiamine => 4-amino-5-hydroxymethyl-2-methylpyrimidine + 5-(2-hydroxyethyl)-4-methylthiazole + H+  (cytoplasm)

11. thiamine-phosphate kinase
   ATP + TMP => ADP + TDP  (cytoplasm)

12. thiazole phosphate synthesis (ribose 5-phosphate)
   H+ + L-cysteine + L-glycine + O-acetyl-L-homoserine + ribose-5-phosphate => 4-methyl-5-(2-phosphonooxyethyl)thiazole + acetate + ammonium + CO2 + gamma-aminobutyrate + 3 H2O + pyruvate  (cytoplasm)

13. thiazole phosphate synthesis (xylulose 5-phosphate)
   D-xylulose 5-phosphate + H+ + L-cysteine + L-glycine + O-acetyl-L-homoserine => 4-methyl-5-(2-phosphonooxyethyl)thiazole + acetate + ammonium + CO2 + gamma-aminobutyrate + 3 H2O + pyruvate  (cytoplasm)

14. L-cysteine:sulfur-acceptor sulfurtransferase, EC 2.8.1.7
   (sulfur carrier)-H + L-cysteine <=> L-alanine + (sulfur carrier)-SH  (mitochondrion)
   Genes: NFS1 [YCL017C]
   Note: added after new annotation (PR #142)

15. Thiamine thiazole synthase (Thiazole biosynthetic enzyme)
   L-glycine + NAD + Sulfur donor <=> 3 H2O + nicotinamide + ADP-5-ethyl-4-methylthiazole-2-carboxylate  (cytoplasm)
   Genes: THI4 [YGR144W]
   Note: added after new annotation (PR #142) | MetaNetX ID curated (PR #220)

Subsystem: Thiamine metabolism